Aminoacyl-tRNA biosynthesis in Legionella pneumophila (strain Paris)
Subsystem of Path2Models BMID000000140605, a genome-scale metabolic model of Legionella pneumophila (strain Paris). It holds 24 reactions and 27 genes.
The model assigns no subsystems; reactions are grouped by the KEGG pathway of their KEGG reaction, so a group may be only a fragment of its pathway. Arrows are two-way because the pipeline did not curate directions.

reaction | equation | compartment | EC | gene rule | PMID
MNXR55425_i: 10-Formyltetrahydrofolate:L-methionyl-tRNA N-formyltransferase | (6S)-5,6,7,8-tetrahydrofolate + N-formylmethionyl-tRNA(fMet) <-> 10-formyltetrahydrofolate(2-) + Met-tRNA(Met) | intracellular | 2.1.2.9 | lpp2647 | -
MNXR48613_i: L-Methionine:tRNAMet ligase (AMP-forming) | H(+) + diphosphate(3-) + AMP + Met-tRNA(Met) <-> ATP + L-methionine zwitterion + tRNA(Met) | intracellular | 6.1.1.10 | lpp2941 | -
MNXR55176_i: L-Cysteine:tRNA(Cys) ligase (AMP-forming) | H(+) + ATP + L-cysteine zwitterion + tRNA(Cys) <-> diphosphate(3-) + AMP + L-cysteinyl-tRNA(Cys) | intracellular | 6.1.1.16 | lpp1271 | -
MNXR48752_i: L-glutamate:tRNA(Glu) ligase (AMP-forming) | ATP + L-glutamate + tRNA(Glu) <-> diphosphate(3-) + AMP + L-glutamyl-tRNA(Glu) | intracellular | 6.1.1.17, 6.1.1.24 | lpp1886 | -
MNXR59559_i: Glu-tRNA(Gln):L-glutamine amido-ligase(ADP-forming) | H2O + ATP + L-glutamine zwitterion + L-glutamyl-tRNA(Glu) <-> 2 H(+) + ADP + L-glutamate + Gln-tRNA(Gln) + phosphate | intracellular | 6.3.5.7 | lpp1700 or lpp1701 or lpp1702 | -
MNXR35885_i: L-Glutamine:tRNA(Gln) ligase (AMP-forming) | H(+) + diphosphate(3-) + AMP + Gln-tRNA(Gln) <-> ATP + L-glutamine zwitterion + tRNA(Gln) | intracellular | 6.1.1.18 | lpp1270 | -
MNXR36000_i: Asp-tRNA(Asn):L-glutamine amido-ligase (ADP-forming) | H2O + ATP + L-glutamine zwitterion + L-aspartyl-tRNA(Asn) <-> 2 H(+) + ADP + L-glutamate + Asn-tRNA(Asn) + phosphate | intracellular | 6.3.5.6 | lpp1700 or lpp1701 or lpp1702 | -
MNXR48605_i: L-Asparagine:tRNA(Asn) ligase (AMP-forming) | H(+) + diphosphate(3-) + AMP + Asn-tRNA(Asn) <-> L-asparagine zwitterion + ATP + tRNA(Asn) | intracellular | 6.1.1.22 | lpp2236 | -
MNXR48610_i: L-Isoleucine:tRNA(Ile) ligase (AMP-forming) | H(+) + diphosphate(3-) + AMP + L-isoleucyl-tRNA(Ile) <-> L-isoleucine zwitterion + ATP + tRNA(Ile) | intracellular | 6.1.1.5 | lpp0999 | -
MNXR48609_i: L-Histidine:tRNA(His) ligase (AMP-forming) | H(+) + diphosphate(3-) + AMP + L-histidyl-tRNA(His) <-> L-histidine zwitterion + ATP + tRNA(His) | intracellular | 6.1.1.21 | lpp1501 | -
MNXR48614_i: L-Phenylalanine:tRNA(Ala) ligase (AMP-forming) | H(+) + diphosphate(3-) + AMP + L-phenylalanyl-tRNA(Phe) <-> ATP + tRNA(Phe) + L-phenylalanine | intracellular | 6.1.1.20 | lpp2765 or lpp2766 | -
MNXR48603_i: L-Arginine:tRNA(Arg) ligase (AMP-forming) | 2 H(+) + diphosphate(3-) + AMP + Arg-tRNA(Arg) <-> ATP + L-argininium(1+) + tRNA(Arg) | intracellular | 6.1.1.19 | lpp2013 | -
MNXR48608_i: glycine:tRNA(Gly) ligase (AMP-forming) | H(+) + diphosphate(3-) + AMP + glycyl-tRNA(Gly) <-> glycine + ATP + tRNA(Gly) | intracellular | 6.1.1.14 | lpp1803 or lpp1804 | -
MNXR55086_i: L-Aspartate:tRNA(Asp) ligase (AMP-forming) | ATP + L-aspartate(1-) + tRNA(Asp) <-> diphosphate(3-) + AMP + L-aspartyl-tRNA(Asn) | intracellular | 6.1.1.12, 6.1.1.23 | lpp1434 | -
MNXR48615_i: L-Serine:tRNA(Ser) ligase (AMP-forming) | H(+) + diphosphate(3-) + AMP + L-seryl-tRNA(Ser) <-> ATP + L-serine + tRNA(Ser) | intracellular | 6.1.1.11 | lpp0575 | -
MNXR60695_i: L-serine:tRNASec ligase (AMP-forming) | H(+) + ATP + L-serine + tRNA(Sec) <-> diphosphate(3-) + AMP + L-seryl-tRNA(Sec) | intracellular | 6.1.1.11 | lpp0575 | -
MNXR50045_i: L-Valine:tRNAVal ligase (AMP-forming) | H(+) + diphosphate(3-) + AMP + L-valyl-tRNA(Val) <-> L-valine zwitterion + ATP + tRNA(Val) | intracellular | 6.1.1.9 | lpp0785 | -
MNXR39686_i: L-Alanine:tRNA(Ala) ligase (AMP-forming) | H(+) + diphosphate(3-) + AMP + Ala-tRNA(Ala) <-> ATP + L-alanine zwitterion + tRNA(Ala) | intracellular | 6.1.1.7 | lpp1763 | -
MNXR55679_i: L-Lysine:tRNALys ligase (AMP-forming) | H(+) + ATP + L-lysinium(1+) + MNXM95609 <-> diphosphate(3-) + AMP + L-lysyl-tRNA(Lys) | intracellular | 6.1.1.6 | lpp0658 or lpp1741 | -
MNXR48611_i: L-Leucine:tRNA(Leu) ligase (AMP-forming) | H(+) + diphosphate(3-) + AMP + Leu-tRNA(Leu) <-> L-leucine zwitterion + ATP + tRNA(Leu) | intracellular | 6.1.1.4 | lpp1302 | -
MNXR48616_i: L-Threonine:tRNA(Thr) ligase (AMP-forming) | H(+) + diphosphate(3-) + AMP + L-threonyl-tRNA(Thr) <-> L-threonine zwitterion + ATP + tRNA(Thr) | intracellular | 6.1.1.3 | lpp2770 | -
MNXR48617_i: L-Tryptophan -tRNA(Trp) ligase (AMP-forming) | H(+) + diphosphate(3-) + AMP + L-tryptophyl-tRNA(Trp) <-> ATP + tRNA(Trp) + L-tryptophan zwitterion | intracellular | 6.1.1.2 | lpp1399 | -
MNXR39679_i: L-Tyrosine:tRNA(Tyr) ligase (AMP-forming) | H(+) + diphosphate(3-) + AMP + L-tyrosyl-tRNA(Tyr) <-> ATP + L-tyrosine zwitterion + tRNA(Tyr) | intracellular | 6.1.1.1 | lpp0628 | -
MNXR39691_i: L-proline:tRNA(Pro) ligase (AMP-forming) | H(+) + diphosphate(3-) + AMP + L-prolyl-tRNA(Pro) <-> L-proline + ATP + tRNA(Pro) | intracellular | 6.1.1.15 | lpp0749 | -